SRR9275414.asm1 (Gibbons-Lab/2021_microbiome_course_data): Nitrogen metabolism
Organism: an organism or community that the file does not name
15 reactions and 11 genes.
The model file names no subsystems; reactions are grouped by the subsystem or pathway that their identifiers have in BiGG, VMH, KEGG or MetaCyc, so a group may be only a fragment of its pathway.

1. Agmatine deaminase (AGMDA), EC 3.5.3.12
   Agmatine + H2O → N-Carbamoylputrescine + Ammonium  (cytosol)
   Genes: k79_651_34
   Rhea 18037, 18038; KEGG R01416; MetaNetX MNXR95529

2. N-carbamoylputrescine amidohydrolase (CBPAH)
   N-Carbamoylputrescine + 2 H2O + H+ → Bicarbonate + Ammonium + Putrescine  (cytosol)
   Genes: k79_651_33
   MetaNetX MNXR96483

3. Allantoinase (ALLTN), EC 3.5.2.5
   Allantoin + H2O → Allantoate + H+  (cytosol)
   Genes: k79_859_14
   Rhea 30819, 30820; MetaNetX MNXR95769

4. Glycine cleavage system, cytosol (GLYCL_2), EC 1.4.4.2, 1.8.1.4, 2.1.2.10
   CO2 + 5,10-Methylenetetrahydrofolate + NADH + Ammonium → Glycine + NAD+ + 5,6,7,8-Tetrahydrofolate  (cytosol)
   Genes: k79_858_18
   Rhea 27758, 27759; KEGG R01221; MetaNetX MNXR100330

5. Carboxylic acid dissociation (H2CO3D)
   CO2 + H2O ⇌ Carbonic acid  (cytosol)
   Genes: k79_222_46
   MetaNetX MNXR138493

6. NADH:flavorubredoxin oxidoreductase (NHFRBO), EC 1.7.1.14
   H+ + NADH + 2 Nitric oxide → H2O + Nitrous oxide + NAD+  (cytosol)
   Genes: k79_1168_160 or (k79_1168_160 and k79_211_23)
   Rhea 29607, 29608; KEGG R02492; MetaNetX MNXR101954

7. Nitrous oxide reductase (nadh) (N2OR), EC 1.7.99.6
   H+ + Nitrous oxide + NADH → H2O + Nitrogen + NAD+  (cytosol)
   Genes: k79_690_44
   MetaNetX MNXR101796

8. Nitrite Reductase (NADPH) (NTRIR2y), EC 1.7.1.4
   5 H+ + 3 NADPH + Nitrite → 2 H2O + 3 NADP+ + Ammonium  (cytosol)
   Genes: k79_211_23
   Rhea 24632, 24633; KEGG R00789; MetaNetX MNXR102063

9. Nitrite Reductase (Ubiquinole-8, periplasm) (NTRIR3pp)
   2 H+ [periplasm] + Nitrite [periplasm] + 3 Ubiquinol-8 [cytosol] → 2 H2O [periplasm] + Ammonium [periplasm] + 3 Ubiquinone-8 [cytosol]
   Genes: k79_690_38
   Rhea 29155, 29156; MetaNetX MNXR102064

10. Nitrite Reductase (Menaquinole-8, periplasm) (NTRIR4pp)
   2 H+ [periplasm] + 3 Menaquinol 8 [cytosol] + Nitrite [periplasm] → 2 H2O [periplasm] + 3 Menaquinone 8 [cytosol] + Ammonium [periplasm]
   Genes: k79_690_38
   Rhea 29163, 29164; MetaNetX MNXR102065

11. Nitrite reductase (NADH) (NTRIRx)
   4 H+ + 3 NADH + Nitrite → H2O + 3 NAD+ + Ammonium hydroxide  (cytosol)
   Genes: k79_211_23
   MetaNetX MNXR102068

12. Nitrite reductase (NADPH) (NTRIRy), EC 1.7.1.4
   4 H+ + 3 NADPH + Nitrite → H2O + 3 NADP+ + Ammonium hydroxide  (cytosol)
   Genes: k79_211_23
   MetaNetX MNXR102069

13. Ureidoglycolate hydrolase (UGLYCH), EC 3.5.1.116, 3.5.3.19
   H2O + 2 H+ + (-)-Ureidoglycolate → CO2 + Glyoxylate + 2 Ammonium  (cytosol)
   Rhea 19809, 19810; KEGG R00469; MetaNetX MNXR105091

14. Glutamate dehydrogenase (NAD) (GDH1), EC 1.4.1.2, 1.4.1.3, 1.4.1.4
   L-Glutamate + H2O + NAD+ ⇌ 2-Oxoglutarate + 2 H+ + NADH + Ammonia  (cytosol)
   Genes: k79_355_216
   Rhea 15133, 15134; KEGG R00243; MetaNetX MNXR100085

15. L-glutamate ferredoxin oxidoreductase (GLMS_syn), EC 1.4.7.1
   2-Oxoglutarate + 2 Reduced ferredoxin + L-Glutamine + 2 H+ → 2 Oxidized ferredoxin + 2 L-Glutamate  (cytosol)
   Genes: k79_294_5
   KEGG R00021; MetaNetX MNXR100245

Genes: k79_651_34, k79_859_14, k79_651_33, k79_355_216, k79_294_5, k79_858_18, k79_222_46, k79_690_44, k79_1168_160, k79_211_23, k79_690_38